# Biosynthesis of secondary metabolites - Pan troglodytes (chimpanzee) (part 2 of 3)
KEGG pathway ptr01110
Organism: Pan troglodytes (chimpanzee) (Eukaryotes > Animals > Mammals > Primates)
Genes are placed on KEGG's reference pathway by orthology. The organism may not use every step.

[Further reactions]
* Oxaloacetate <=> Phosphoenolpyruvate. GTP + Oxaloacetate <=> GDP + Phosphoenolpyruvate + CO2 (R00431, EC 4.1.1.32). Catalysed by phosphoenolpyruvate carboxykinase (GTP): PCK2 (452807), PCK1 (458362).
* Oxaloacetate <=> Phosphoenolpyruvate. ITP + Oxaloacetate <=> IDP + Phosphoenolpyruvate + CO2 (R00726, EC 4.1.1.32). Catalysed by phosphoenolpyruvate carboxykinase (GTP): PCK2, PCK1.
* Sinapyl alcohol <=> Syringyl lignin (R03919, EC 1.11.1.7). Catalysed by peroxiredoxin 6: PRDX6 (469589), 738041.
* 3,4-Dihydroxy-L-phenylalanine <=> Dopamine. 3,4-Dihydroxy-L-phenylalanine <=> Dopamine + CO2 (R02080, EC 4.1.1.28). Catalysed by aromatic-L-amino-acid/L-tryptophan decarboxylase: DDC.
* Dopamine <=> 3,4-Dihydroxyphenylacetaldehyde. Dopamine + H2O + Oxygen <=> 3,4-Dihydroxyphenylacetaldehyde + Ammonia + Hydrogen peroxide (R04300, EC 1.4.3.21, 1.4.3.4). Catalysed by monoamine oxidase: MAOB (465588), MAOA (743285); primary-amine oxidase: 107969159, AOC2 (107969160), AOC3 (454702).
* L-Tyrosine <=> 3-(4-Hydroxyphenyl)pyruvate. L-Tyrosine + H2O + Oxygen <=> 3-(4-Hydroxyphenyl)pyruvate + Ammonia + Hydrogen peroxide (R00729, EC 1.4.3.2). Catalysed by L-amino-acid oxidase: IL4I1 (456223).
* L-Tyrosine <=> 3,4-Dihydroxy-L-phenylalanine. L-Tyrosine + Oxygen <=> 3,4-Dihydroxy-L-phenylalanine + H2O (R00731, EC 1.14.18.1). Catalysed by tyrosinase: TYR (451473).
* L-Tyrosine <=> 3-(4-Hydroxyphenyl)pyruvate. L-Tyrosine + 2-Oxoglutarate <=> 3-(4-Hydroxyphenyl)pyruvate + L-Glutamate (R00734, EC 2.6.1.1, 2.6.1.5). Catalysed by tyrosine aminotransferase: TAT; aspartate aminotransferase, cytoplasmic: GOT1, GOT1L1; aspartate aminotransferase, mitochondrial: GOT2.
* L-Tyrosine <=> Tyramine. L-Tyrosine <=> Tyramine + CO2 (R00736, EC 4.1.1.28). Catalysed by aromatic-L-amino-acid/L-tryptophan decarboxylase: DDC.
* Tyramine <=> Dopamine. Tyramine + Oxygen + NADH + H+ <=> Dopamine + NAD+ + H2O (R02383, EC 1.14.18.1). Catalysed by tyrosinase: TYR.
* L-Tyrosine <=> 3,4-Dihydroxy-L-phenylalanine. L-Tyrosine + Tetrahydrobiopterin + Oxygen <=> 3,4-Dihydroxy-L-phenylalanine + 4a-Hydroxytetrahydrobiopterin (R07212, EC 1.14.16.2). Catalysed by tyrosine 3-monooxygenase: TH (450955).
* Coniferyl alcohol <=> Guaiacyl lignin (R02596, EC 1.11.1.7). Catalysed by peroxiredoxin 6: PRDX6, 738041.
* 4-Coumaryl alcohol <=> p-Hydroxyphenyl lignin (R04007, EC 1.11.1.7). Catalysed by peroxiredoxin 6: PRDX6, 738041.
* Dimethylallyl diphosphate <=> tRNA containing 6-isopentenyladenosine. Dimethylallyl diphosphate + tRNA adenine <=> Diphosphate + tRNA containing 6-isopentenyladenosine (R01122, EC 2.5.1.75). Catalysed by tRNA dimethylallyltransferase: TRIT1 (456785).
* Menaquinone <=> Menaquinol. Menaquinone + H+ + NADH <=> Menaquinol + NAD+ (R02964, EC 1.6.5.2). Catalysed by NAD(P)H dehydrogenase (quinone): NQO1 (468012).
* Menaquinol <=> 2,3-Epoxymenaquinone. 2,3-Epoxymenaquinone + Gla protein + H2O <=> Menaquinol + Gla protein precursor + CO2 + Oxygen (R09991, EC 4.1.1.90). Catalysed by vitamin K-dependent gamma-carboxylase: GGCX (459364).
* Menaquinone <=> 2,3-Epoxymenaquinone. 2,3-Epoxymenaquinone + Dithiothreitol <=> Menaquinone + Oxidized dithiothreitol + H2O (R09992, EC 1.17.4.4). Catalysed by vitamin-K-epoxide reductase (warfarin-sensitive): VKORC1 (100610370), VKORC1L1 (472396).
* Phylloquinol <=> Phylloquinone. Phylloquinone + NADH + H+ <=> Phylloquinol + NAD+ (R03816, EC 1.6.5.2). Catalysed by NAD(P)H dehydrogenase (quinone): NQO1.
* Phylloquinone <=> Vitamin K1 epoxide. Phylloquinone + Oxidized dithiothreitol + H2O <=> Vitamin K1 epoxide + Dithiothreitol (R03511, EC 1.17.4.4). Catalysed by vitamin-K-epoxide reductase (warfarin-sensitive): VKORC1, VKORC1L1.
* Phylloquinol <=> Vitamin K1 epoxide. Gla protein + Vitamin K1 epoxide + H2O <=> Gla protein precursor + Phylloquinol + CO2 + Oxygen (R05144, EC 4.1.1.90). Catalysed by vitamin K-dependent gamma-carboxylase: GGCX.
* L-Histidine <=> Histamine. L-Histidine <=> Histamine + CO2 (R01167, EC 4.1.1.22). Catalysed by histidine decarboxylase: HDC (453425).
* 2-Oxoglutarate <=> Succinyl-CoA. 2-Oxoglutarate + CoA + NAD+ <=> Succinyl-CoA + CO2 + NADH + H+ (R08549, EC 1.2.1.105). Catalysed by 2-oxoglutarate dehydrogenase E1 component: OGDHL (450453), OGDH (738474); dihydrolipoyl dehydrogenase: DLD; 2-oxoglutarate dehydrogenase E2 component (dihydrolipoamide succinyltransferase): DLST (453039).
* L-Glutamate <=> L-Glutamyl 5-phosphate. ATP + L-Glutamate <=> ADP + L-Glutamyl 5-phosphate (R00239, EC 2.7.2.11). Catalysed by delta-1-pyrroline-5-carboxylate synthetase: ALDH18A1 (450629).
* L-Glutamate <=> N-Acetyl-L-glutamate. Acetyl-CoA + L-Glutamate <=> CoA + N-Acetyl-L-glutamate (R00259, EC 2.3.1.1). Catalysed by N-acetylglutamate synthase: NAGS (468274).
* Uroporphyrinogen I <=> Coproporphyrinogen I. Uroporphyrinogen I <=> Coproporphyrinogen I + 4 CO2 (R04972, EC 4.1.1.37). Catalysed by uroporphyrinogen decarboxylase: UROD.
* Coproporphyrinogen III <=> Coproporphyrin III. Coproporphyrinogen III + 3 Oxygen <=> Coproporphyrin III + 3 Hydrogen peroxide (R04178, EC 1.3.3.15). Catalysed by protoporphyrinogen/coproporphyrinogen III oxidase: PPOX.
* Heme <=> Biliverdin. Heme + 3 [Reduced NADPH---hemoprotein reductase] + 3 Oxygen <=> Biliverdin + CO + Fe2+ + 3 [Oxidized NADPH---hemoprotein reductase] + 3 H2O (R00311, EC 1.14.14.18). Catalysed by heme oxygenase 1: HMOX1 (470195); heme oxygenase 2: HMOX2 (453880).
* Heme <=> Heme O. Heme + H2O + trans,trans-Farnesyl diphosphate <=> Heme O + Diphosphate (R07411, EC 2.5.1.141). Catalysed by heme o synthase: COX10 (465445).
* Heme O <=> Heme A. Heme O + H2O + 2 Acceptor <=> Heme A + 2 Reduced acceptor (R07412, EC 1.17.99.9). Catalysed by heme a synthase: COX15 (744451).
* 3-Phospho-D-glycerate <=> 3-Phospho-D-glyceroyl phosphate. ATP + 3-Phospho-D-glycerate <=> ADP + 3-Phospho-D-glyceroyl phosphate (R01512, EC 2.7.2.3). Catalysed by phosphoglycerate kinase: 455744, PGK2 (462757), PGK1 (473678).
* 3-Phospho-D-glycerate <=> 3-Phosphonooxypyruvate. 3-Phospho-D-glycerate + NAD+ <=> 3-Phosphonooxypyruvate + NADH + H+ (R01513, EC 1.1.1.95). Catalysed by D-3-phosphoglycerate dehydrogenase / 2-oxoglutarate reductase: PHGDH (739534).
* L-Serine <=> Pyruvate. L-Serine <=> Pyruvate + Ammonia (R00220, EC 4.3.1.17, 4.3.1.19). Catalysed by L-serine/L-threonine ammonia-lyase: SDS (452274), SDSL (452275).
* L-Serine <=> O-Phospho-L-serine. O-Phospho-L-serine + H2O <=> L-Serine + Orthophosphate (R00582, EC 3.1.3.3). Catalysed by phosphoserine phosphatase: PSPH (463420), 465383.
* O-Phospho-L-serine <=> 3-Phosphonooxypyruvate. O-Phospho-L-serine + 2-Oxoglutarate <=> 3-Phosphonooxypyruvate + L-Glutamate (R04173, EC 2.6.1.52). Catalysed by phosphoserine aminotransferase: PSAT1 (464542).
* L-Serine <=> L-Cysteine. L-Serine + Hydrogen sulfide <=> L-Cysteine + H2O (R00891, EC 4.2.1.22). Catalysed by cystathionine beta-synthase: CBS (736626).
* L-Serine <=> L-Cystathionine. L-Serine + L-Homocysteine <=> L-Cystathionine + H2O (R01290, EC 4.2.1.22). Catalysed by cystathionine beta-synthase: CBS.
* L-Cystathionine <=> L-Cysteine. L-Cystathionine + H2O <=> L-Cysteine + Ammonia + 2-Oxobutanoate (R01001, EC 4.4.1.1). Catalysed by cystathionine gamma-lyase: CTH (456939).
* L-Cystathionine <=> L-Homocysteine. L-Cystathionine + H2O <=> L-Homocysteine + Ammonia + Pyruvate (R01286, EC 4.4.1.13). Catalysed by kynurenine---oxoglutarate transaminase / cysteine-S-conjugate beta-lyase / glutamine---phenylpyruvate transaminase: KYAT3 (456999), KYAT1 (473069).
* L-Homocysteine <=> L-Methionine. 5-Methyltetrahydrofolate + L-Homocysteine <=> Tetrahydrofolate + L-Methionine (R00946, EC 2.1.1.13). Catalysed by 5-methyltetrahydrofolate--homocysteine methyltransferase: MTR (457844).
* 2-Oxo-5-methylthiopentanoic acid <=> Homomethionine. 2-Oxo-5-methylthiopentanoic acid + L-Amino acid <=> Homomethionine + 2-Oxo acid (R08622, EC 2.6.1.-). Catalysed by branched-chain amino acid aminotransferase: BCAT2, BCAT1.
* L-Homocysteine <=> L-Methionine. Betaine + L-Homocysteine <=> N,N-Dimethylglycine + L-Methionine (R02821, EC 2.1.1.5). Catalysed by betaine-homocysteine S-methyltransferase: BHMT (461786).
* L-Homocysteine <=> L-Methionine. S-Methyl-L-methionine + L-Homocysteine <=> 2 L-Methionine (R11063, EC 2.1.1.10). Catalysed by homocysteine S-methyltransferase: BHMT2 (471829).
* D-Glycerate <=> 2-Phospho-D-glycerate. D-Glycerate + ATP <=> 2-Phospho-D-glycerate + ADP (R08572, EC 2.7.1.165). Catalysed by glycerate 2-kinase: GLYCTK (460420).
* 2-Phospho-D-glycerate <=> Phosphoenolpyruvate. 2-Phospho-D-glycerate <=> Phosphoenolpyruvate + H2O (R00658, EC 4.2.1.11). Catalysed by enolase 1/2/3: ENO3 (454457), 457842, ENO1 (457913), ENO4 (742215), ENO2 (749504).
* 2-Phospho-D-glycerate <=> 3-Phospho-D-glycerate (R01518, EC 5.4.2.11). Catalysed by 2,3-bisphosphoglycerate-dependent phosphoglycerate mutase: PGAM1 (450650), PGAM4 (494122), PGAM2 (737767), 742105; bisphosphoglycerate/phosphoglycerate mutase: BPGM (463746).
* Ammonia <=> L-Glutamine. L-Glutamine + H2O <=> L-Glutamate + Ammonia (R00256, EC 3.5.1.2, 6.3.5.5). Catalysed by glutaminase: GLS2 (451998), GLS (470606); carbamoyl-phosphate synthase / aspartate carbamoyltransferase / dihydroorotase: CAD.
* L-Proline <=> (S)-1-Pyrroline-5-carboxylate. L-Proline + NAD+ <=> (S)-1-Pyrroline-5-carboxylate + NADH + H+ (R01248, EC 1.5.1.2). Catalysed by pyrroline-5-carboxylate reductase: PYCR1 (454977), PYCR2 (457779), PYCR3 (472886).
* L-Proline <=> (S)-1-Pyrroline-5-carboxylate. L-Proline + NADP+ <=> (S)-1-Pyrroline-5-carboxylate + NADPH + H+ (R01251, EC 1.5.1.2). Catalysed by pyrroline-5-carboxylate reductase: PYCR1, PYCR2, PYCR3.
* L-Proline <=> (S)-1-Pyrroline-5-carboxylate. L-Proline + Quinone <=> (S)-1-Pyrroline-5-carboxylate + Hydroquinone (R01253, EC 1.5.5.2). Catalysed by proline dehydrogenase: PRODH (107970355).
* ATP + Glycerol <=> ADP + sn-Glycerol 3-phosphate (R00847, EC 2.7.1.30). Catalysed by glycerol kinase: GK2 (100608988), GK (107971138), GK3 (739089), 740526, 746060.
* ATP + Glycerone <=> ADP + Glycerone phosphate (R01011, EC 2.7.1.29). Catalysed by triose/dihydroxyacetone kinase / FAD-AMP lyase (cyclizing): TKFC (466626).
* ADP <=> ATP. ATP + H2O <=> ADP + Orthophosphate (R00086, EC 3.6.1.15, 3.6.1.5, 3.6.1.-). Catalysed by adenosinetriphosphatase: ENTPD2 (464883); apyrase: ENTPD1 (100614135), ENTPD3 (460286), ENTPD8 (736974); nucleoside-triphosphatase: NTPCR (744714).
* ATP + 1-Acylglycerol <=> ADP + 1-Acyl-sn-glycerol 3-phosphate (R02757, EC 2.7.1.94). Catalysed by acylglycerol kinase: AGK (463784).
* Links 1-Acylglycerol and Glycerol. 1-Acylglycerol + H2O <=> Glycerol + Fatty acid (R01351, EC 3.1.1.23). Catalysed by acylglycerol lipase: MGLL (739167); abhydrolase domain-containing protein 16A: ABHD16A (462563).
* Links Glycerol and D-Glyceraldehyde. Glycerol + NAD+ <=> D-Glyceraldehyde + NADH + H+ (R01036, EC 1.1.1.21). Catalysed by aldehyde reductase: AKR1B10 (463867), AKR1B15 (736853), AKR1B1 (737737).
* Links D-Glyceraldehyde and D-Glycerate. D-Glyceraldehyde + NAD+ + H2O <=> D-Glycerate + NADH + H+ (R01752, EC 1.2.1.3). Catalysed by aldehyde dehydrogenase (NAD+): ALDH2, ALDH3A2, ALDH1B1; aldehyde dehydrogenase family 9 member A1: ALDH9A1; aldehyde dehydrogenase family 7 member A1: ALDH7A1.
* Links Glycerol and Triacylglycerol. Glycerol + Fatty acid <=> Triacylglycerol (R01350, EC 3.1.1.34). Catalysed by lipoprotein lipase: LPL (464031).
* Links Triacylglycerol and 1,2-Diacyl-sn-glycerol. Triacylglycerol + H2O <=> 1,2-Diacyl-sn-glycerol + Fatty acid (R02250, EC 3.1.1.3). Catalysed by bile salt-stimulated lipase: CEL (473081); patatin-like phospholipase domain-containing protein 3: PNPLA3 (107970265); pancreatic triacylglycerol lipase: PNLIP (739640); pancreatic lipase-related protein 2: PNLIPRP2 (450759); pancreatic lipase-related protein 3: PNLIPRP3 (739593); gastric triacylglycerol lipase: LIPF (466143); patatin-like phospholipase domain-containing protein 2: 112207805, PNPLA2 (450937); hepatic triacylglycerol lipase: LIPC (746925); endothelial lipase: LIPG (455413).
* 1,2-Diacyl-sn-glycerol <=> Phosphatidate. Phosphatidate + H2O <=> 1,2-Diacyl-sn-glycerol + Orthophosphate (R02239, EC 3.1.3.4). Catalysed by phospholipid phosphatase: PLPP2 (455525), PLPP3 (456884), PLPP1 (461869); phosphatidate phosphatase LPIN: LPIN2 (455317), LPIN3 (458255), LPIN1 (459036); diacylglycerol diphosphate phosphatase / phosphatidate phosphatase: PLPP5 (464118), PLPP4 (741827).
* Phosphatidylserine <=> Phosphatidylethanolamine. Phosphatidylserine <=> Phosphatidylethanolamine + CO2 (R02055, EC 4.1.1.65). Catalysed by phosphatidylserine decarboxylase: PISD (107970227).
* Phosphatidylethanolamine <=> Phosphatidate. Phosphatidylethanolamine + H2O <=> Ethanolamine + Phosphatidate (R02051, EC 3.1.4.4). Catalysed by phospholipase D1/2: PLD2 (454454), PLD1 (470996); phospholipase D3/4: PLD4 (453205), PLD3 (468882).
* Phosphatidate <=> CDP-diacylglycerol. CTP + Phosphatidate <=> Diphosphate + CDP-diacylglycerol (R01799, EC 2.7.7.41). Catalysed by phosphatidate cytidylyltransferase: CDS1 (461202), CDS2 (469872).
* Phosphatidylcholine <=> Phosphatidate. Phosphatidylcholine + H2O <=> Phosphatidate + Choline (R01310, EC 3.1.4.4). Catalysed by phospholipase D1/2: PLD2, PLD1; phospholipase D3/4: PLD4, PLD3.
* Phosphatidate <=> 1-Acyl-sn-glycerol 3-phosphate. Phosphatidate + CoA <=> 1-Acyl-sn-glycerol 3-phosphate + Acyl-CoA (R02241, EC 2.3.1.51). Catalysed by lysophosphatidate acyltransferase: AGPAT1 (462582), AGPAT2 (748669); lysocardiolipin and lysophospholipid acyltransferase: LCLAT1 (459129); lysophospholipid acyltransferase 1/2: MBOAT2 (459013), MBOAT1 (462465); lysophosphatidic acid acyltransferase / lysophosphatidylinositol acyltransferase: AGPAT3 (737305), AGPAT4 (741254); lysophosphatidiate acyltransferase: AGPAT5 (129135237), AGPAT5 (463969).
* 1,2-Diacyl-sn-glycerol <=> Phosphatidate. ATP + 1,2-Diacyl-sn-glycerol <=> ADP + Phosphatidate (R02240, EC 2.7.1.107). Catalysed by diacylglycerol kinase (ATP): DGKZ (451153), DGKA (451976), DGKH (452564), DGKD (460025), DGKG (460907), DGKQ (461052), DGKB (463271), DGKE (468414), DGKK (473607), DGKI (738801).
* Links Triacylglycerol and 1,2-Diacyl-sn-glycerol. Triacylglycerol + CoA <=> 1,2-Diacyl-sn-glycerol + Acyl-CoA (R02251, EC 2.3.1.20). Catalysed by diacylglycerol O-acyltransferase 1: DGAT1 (464460); diacylglycerol O-acyltransferase 2: DGAT2 (466714); 2-acylglycerol O-acyltransferase 3: MOGAT3 (472468).
* Phosphatidylcholine <=> (9Z,12Z,15Z)-Octadecatrienoic acid. Phosphatidylcholine + H2O <=> 1-Acyl-sn-glycero-3-phosphocholine + (9Z,12Z,15Z)-Octadecatrienoic acid (R07859, EC 3.1.1.4). Catalysed by secretory phospholipase A2: 112205828, 112205829, 112205830, 129137395, 129137396, PLA2G2A (456587), PLA2G5 (456588), PLA2G12B (466292), PLA2G2C (469137), PLA2G2D (469200), PLA2G3 (470183), PLA2G12A (736845), 739070, PLA2G10 (740803), PLA2G1B (742280), PLA2G2E (748864), PLA2G2F (748868); phospholipase B1, membrane-associated: PLB1 (459117); cytosolic phospholipase A2: PLA2G4D (100610135), 104004422, 107973006, 129135285, 129144382, PLA2G4F (453356), cytosolic phospholipase A2 beta-like (453706), PLA2G4E (467664), PLA2G4C (468935), PLA2G4A (469617), PLA2G4B (739598), PLA2G4B (739798), PLA2G4B (740368), PLA2G4B (747584), 748548, PLA2G4B (748705), PLA2G4B (749457), PLA2G4B (749464); calcium-independent phospholipase A2: PLA2G6 (470208); HRAS-like suppressor 3: 112204758, PLAAT2 (451278), PLAAT3 (451279).
* Phosphatidylcholine <=> (9Z,12Z,15Z)-Octadecatrienoic acid. Phosphatidylcholine + H2O <=> 2-Acyl-sn-glycero-3-phosphocholine + (9Z,12Z,15Z)-Octadecatrienoic acid (R07860, EC 3.1.1.32). Catalysed by HRAS-like suppressor 3: 112204758, PLAAT2, PLAAT3.
* Phosphatidylethanolamine <=> 1,2-Diacyl-sn-glycerol. Phosphatidylethanolamine + H2O <=> 1,2-Diacyl-sn-glycerol + Ethanolamine phosphate (R02052, EC 3.1.4.62). Catalysed by sphingomyelin synthase / ceramide phosphoethanolamine synthase / phosphatidylethanolamine phospholipase C: SGMS2 (100613097), SGMS1 (450460); ceramide phosphoethanolamine synthase / phosphatidylethanolamine phospholipase C: SAMD8 (466113).
* Phosphatidylethanolamine <=> Phosphatidyl-N-methylethanolamine. S-Adenosyl-L-methionine + Phosphatidylethanolamine <=> S-Adenosyl-L-homocysteine + Phosphatidyl-N-methylethanolamine (R02056, EC 2.1.1.17). Catalysed by phosphatidylethanolamine/phosphatidyl-N-methylethanolamine N-methyltransferase: PEMT (454478).
* Phosphatidyl-N-methylethanolamine <=> Phosphatidyl-N-dimethylethanolamine. S-Adenosyl-L-methionine + Phosphatidyl-N-methylethanolamine <=> S-Adenosyl-L-homocysteine + Phosphatidyl-N-dimethylethanolamine (R03424, EC 2.1.1.71). Catalysed by phosphatidylethanolamine/phosphatidyl-N-methylethanolamine N-methyltransferase: PEMT.
* Phosphatidyl-N-dimethylethanolamine <=> Phosphatidylcholine. S-Adenosyl-L-methionine + Phosphatidyl-N-dimethylethanolamine <=> S-Adenosyl-L-homocysteine + Phosphatidylcholine (R01320, EC 2.1.1.71). Catalysed by phosphatidylethanolamine/phosphatidyl-N-methylethanolamine N-methyltransferase: PEMT.
* Phosphatidylethanolamine <=> 1,2-Diacyl-sn-glycerol. CDP-ethanolamine + 1,2-Diacyl-sn-glycerol <=> CMP + Phosphatidylethanolamine (R02057, EC 2.7.8.1). Catalysed by ethanolaminephosphotransferase: SELENOI (100286802); choline/ethanolamine phosphotransferase: CEPT1 (457116).
* Phosphatidylserine <=> Phosphatidylethanolamine. Phosphatidylethanolamine + L-Serine <=> Phosphatidylserine + Ethanolamine (R07376, EC 2.7.8.29). Catalysed by phosphatidylserine synthase 2: PTDSS2 (739066).
* ADP <=> ATP. ATP + NDP <=> ADP + Nucleoside triphosphate (R00331, EC 2.7.4.6). Catalysed by nucleoside-diphosphate kinase: NME1 (100533953), NME4 (100611890), 101059613, 107969275, 112204144, NME7 (457498), NME6 (460343), NME3 (467867); adenylate/nucleoside-diphosphate kinase: AK9 (748497).
* L-Ornithine <=> L-Glutamate 5-semialdehyde. L-Ornithine + 2-Oxoglutarate <=> L-Glutamate 5-semialdehyde + L-Glutamate (R00667, EC 2.6.1.13). Catalysed by ornithine--oxo-acid transaminase: OAT (450803).
* L-Glutamate 5-semialdehyde <=> L-Glutamyl 5-phosphate. L-Glutamate 5-semialdehyde + Orthophosphate + NADP+ <=> L-Glutamyl 5-phosphate + NADPH + H+ (R03313, EC 1.2.1.41). Catalysed by delta-1-pyrroline-5-carboxylate synthetase: ALDH18A1.
* L-Ornithine <=> Putrescine. L-Ornithine <=> Putrescine + CO2 (R00670, EC 4.1.1.17). Catalysed by ornithine decarboxylase: ODC1 (459027).
* N-Methylputrescine <=> 1-Methylpyrrolinium. N-Methylputrescine + Oxygen + H+ <=> 1-Methylpyrrolinium + Hydrogen peroxide + Ammonia (R04027, EC 1.4.3.21). Catalysed by primary-amine oxidase: 107969159, AOC2, AOC3.
* S-Adenosylmethioninamine + Putrescine <=> Spermidine. S-Adenosylmethioninamine + Putrescine <=> 5'-Methylthioadenosine + Spermidine (R01920, EC 2.5.1.16). Catalysed by spermidine synthase: SRM (107974880).
* sn-Glycerol 3-phosphate <=> Glycerone phosphate. sn-Glycerol 3-phosphate + NAD+ <=> Glycerone phosphate + NADH + H+ (R00842, EC 1.1.1.8). Catalysed by glycerol-3-phosphate dehydrogenase (NAD+): GPD1 (741054), GPD1L (750218).
* sn-Glycerol 3-phosphate <=> Glycerone phosphate. sn-Glycerol 3-phosphate + FAD <=> Glycerone phosphate + FADH2 (R00848, EC 1.1.5.3). Catalysed by glycerol-3-phosphate dehydrogenase: GPD2 (459670).
* sn-Glycerol 3-phosphate <=> 1-Acyl-sn-glycerol 3-phosphate. sn-Glycerol 3-phosphate + Acyl-CoA <=> 1-Acyl-sn-glycerol 3-phosphate + CoA (R00851, EC 2.3.1.15). Catalysed by glycerol-3-phosphate O-acyltransferase 1/2: 107971389, GPAM (450738), GPAT2 (741222); glycerol-3-phosphate O-acyltransferase 3/4: GPAT3 (461204), GPAT4 (464140), 467415.
* D-Ribulose 5-phosphate <=> D-Xylulose 5-phosphate (R01529, EC 5.1.3.1). Catalysed by ribulose-phosphate 3-epimerase: RPEL1 (450708), RPE (459912).
* 4-Hydroxy-3-polyprenylbenzoate <=> 3,4-Dihydroxy-5-polyprenylbenzoate. 4-Hydroxy-3-polyprenylbenzoate + 2 Reduced [2Fe-2S] ferredoxin + Oxygen + 2 H+ <=> 3,4-Dihydroxy-5-polyprenylbenzoate + 2 Oxidized [2Fe-2S] ferredoxin + H2O (R08770, EC 1.14.15.45). Catalysed by 4-hydroxy-3-polyprenylbenzoate 5-hydroxylase / 2-methoxy-6-polyprenylphenol 4-hydroxylase: COQ6 (740390).
* 3,4-Dihydroxy-5-polyprenylbenzoate <=> 3-Methoxy-4-hydroxy-5-polyprenylbenzoate. 3,4-Dihydroxy-5-polyprenylbenzoate + S-Adenosyl-L-methionine <=> 3-Methoxy-4-hydroxy-5-polyprenylbenzoate + S-Adenosyl-L-homocysteine (R08771, EC 2.1.1.114). Catalysed by polyprenyldihydroxybenzoate methyltransferase / 3-demethylubiquinol 3-O-methyltransferase: COQ3 (472079).
* 2-Polyprenyl-6-methoxyphenol <=> 2-Polyprenyl-6-methoxy-1,4-benzoquinone. 2-Polyprenyl-6-methoxyphenol + Oxygen <=> 2-Polyprenyl-6-methoxy-1,4-benzoquinone + H2O (R08773, EC 1.14.13.-). Catalysed by 4-hydroxy-3-polyprenylbenzoate 5-hydroxylase / 2-methoxy-6-polyprenylphenol 4-hydroxylase: COQ6.
* 2-Polyprenyl-6-methoxy-1,4-benzoquinone <=> 2-Polyprenyl-3-methyl-6-methoxy-1,4-benzoquinone. 2-Polyprenyl-6-methoxy-1,4-benzoquinone + S-Adenosyl-L-methionine <=> 2-Polyprenyl-3-methyl-6-methoxy-1,4-benzoquinone + S-Adenosyl-L-homocysteine (R08774). Catalysed by 2-methoxy-6-polyprenyl-1,4-benzoquinol methylase: COQ5.
* 2-Polyprenyl-3-methyl-6-methoxy-1,4-benzoquinone <=> 2-Polyprenyl-3-methyl-5-hydroxy-6-methoxy-1,4-benzoquinone. 2-Polyprenyl-3-methyl-6-methoxy-1,4-benzoquinone + Reduced acceptor + Oxygen <=> 2-Polyprenyl-3-methyl-5-hydroxy-6-methoxy-1,4-benzoquinone + Acceptor + H2O (R08775, EC 1.14.13.-). Catalysed by 3-demethoxyubiquinol 3-hydroxylase: COQ7.
* 2-Polyprenyl-3-methyl-5-hydroxy-6-methoxy-1,4-benzoquinone <=> Ubiquinone. 2-Polyprenyl-3-methyl-5-hydroxy-6-methoxy-1,4-benzoquinone + S-Adenosyl-L-methionine <=> Ubiquinone + S-Adenosyl-L-homocysteine (R08781, EC 2.1.1.64). Catalysed by polyprenyldihydroxybenzoate methyltransferase / 3-demethylubiquinol 3-O-methyltransferase: COQ3.
* 2-Polyprenyl-3-methyl-6-methoxy-1,4-benzoquinone <=> 2-Polyprenyl-3-methyl-5-hydroxy-6-methoxy-1,4-benzoquinone. 2-Polyprenyl-3-methyl-6-methoxy-1,4-benzoquinone + NADH + Oxygen <=> 2-Polyprenyl-3-methyl-5-hydroxy-6-methoxy-1,4-benzoquinone + NAD+ + H2O (R13408, EC 1.14.13.253). Catalysed by 3-demethoxyubiquinone 3-hydroxylase (NADH): COQ7.
* D-Fructose 6-phosphate <=> D-Fructose 1,6-bisphosphate. ATP + D-Fructose 6-phosphate <=> ADP + D-Fructose 1,6-bisphosphate (R00756, EC 2.7.1.11). Catalysed by 6-phosphofructokinase 1: PFKP (450266), PFKM (451863), PFKL (458602).
* D-Fructose 1,6-bisphosphate <=> Glycerone phosphate + D-Glyceraldehyde 3-phosphate (R01068, EC 4.1.2.13). Catalysed by fructose-bisphosphate aldolase, class I: ALDOA (454362), ALDOB (464623), ALDOC (493951).
* D-Glyceraldehyde 3-phosphate <=> Glycerone phosphate (R01015, EC 5.3.1.1). Catalysed by triosephosphate isomerase (TIM): 104006119, TPI1 (451799).
* D-Glyceraldehyde 3-phosphate <=> 3-Phospho-D-glyceroyl phosphate. D-Glyceraldehyde 3-phosphate + Orthophosphate + NAD+ <=> 3-Phospho-D-glyceroyl phosphate + NADH + H+ (R01061, EC 1.2.1.12). Catalysed by glyceraldehyde 3-phosphate dehydrogenase (phosphorylating): 129136810, GAPDH (451783), 739038; glyceraldehyde-3-phosphate dehydrogenase (phosphorylating), spermatogenic: GAPDHS (455951).
* D-Glyceraldehyde 3-phosphate + D-Fructose 6-phosphate <=> D-Erythrose 4-phosphate + D-Xylulose 5-phosphate. D-Fructose 6-phosphate + D-Glyceraldehyde 3-phosphate <=> D-Erythrose 4-phosphate + D-Xylulose 5-phosphate (R01067, EC 2.2.1.1). Catalysed by transketolase: TKT (460443), TKTL2 (461583), TKTL1 (465937).
* D-Glyceraldehyde 3-phosphate + Sedoheptulose 7-phosphate <=> D-Xylulose 5-phosphate + D-Ribose 5-phosphate. Sedoheptulose 7-phosphate + D-Glyceraldehyde 3-phosphate <=> D-Ribose 5-phosphate + D-Xylulose 5-phosphate (R01641, EC 2.2.1.1). Catalysed by transketolase: TKT, TKTL2, TKTL1.
* D-Ribose 5-phosphate <=> 5-Phospho-alpha-D-ribose 1-diphosphate. ATP + D-Ribose 5-phosphate <=> AMP + 5-Phospho-alpha-D-ribose 1-diphosphate (R01049, EC 2.7.6.1). Catalysed by ribose-phosphate pyrophosphokinase: PRPS1 (465800), PRPS1L1 (472640), PRPS2 (735422).
* D-Ribose 5-phosphate <=> D-Ribulose 5-phosphate (R01056, EC 5.3.1.6). Catalysed by ribose 5-phosphate isomerase A: RPIA (470428).
* D-Glyceraldehyde 3-phosphate + Sedoheptulose 7-phosphate <=> D-Erythrose 4-phosphate + D-Fructose 6-phosphate. Sedoheptulose 7-phosphate + D-Glyceraldehyde 3-phosphate <=> D-Erythrose 4-phosphate + D-Fructose 6-phosphate (R08575, EC 2.2.1.2). Catalysed by transaldolase: TALDO1 (450933).
* D-Fructose 6-phosphate <=> D-Fructose 1,6-bisphosphate. D-Fructose 1,6-bisphosphate + H2O <=> D-Fructose 6-phosphate + Orthophosphate (R00762, EC 3.1.3.11). Catalysed by fructose-1,6-bisphosphatase I: FBP1 (465260), FBP2 (465261).
* L-2-Aminoadipate <=> 2-Oxoadipate. L-2-Aminoadipate + 2-Oxoglutarate <=> 2-Oxoadipate + L-Glutamate (R01939, EC 2.6.1.39). Catalysed by kynurenine/2-aminoadipate aminotransferase: AADAT (461601).
* 2-Oxoadipate <=> Glutaryl-CoA. 2-Oxoadipate + CoA + NAD+ <=> Glutaryl-CoA + CO2 + NADH + H+ (R01933, EC 1.2.1.-). Catalysed by dihydrolipoyl dehydrogenase: DLD; 2-oxoglutarate dehydrogenase E2 component (dihydrolipoamide succinyltransferase): DLST; 2-oxoadipate dehydrogenase E1 component: DHTKD1 (736115).
* Glutaryl-CoA <=> Crotonoyl-CoA. Glutaryl-CoA + Electron-transferring flavoprotein <=> Crotonoyl-CoA + Reduced electron-transferring flavoprotein + CO2 (R02488, EC 1.3.8.6). Catalysed by glutaryl-CoA dehydrogenase: GCDH (455754).
